One subsystem of S1SBMLmodel (Benjamin-Reyes-S/MitoCore-curation-workflow), a genome-scale metabolic model of Homo sapiens: 5 reactions and 3 genes.

reaction | equation | compartment | EC | gene rule | PMID
r0205 sn-Glycerol 3-phosphate + Ubiquinone --> Glycerone phosphate + Ubiquinol | Ubiquinone [mitochondrion] + sn-Glycerol 3-phosphate [cytosol] + 8.34168e-06 Pseudo-metabolite of protein ENSG00000115159 [sMOMENT] + 0.000674449 prot_pool pseudometabolite for unmeasured proteins [autoPACMEN] => Glycerone phosphate [cytosol] + Ubiquinol [mitochondrion] | several | 1.1.5.3 | GPD2 | -
G3PD1 sn-Glycerol 3-phosphate + NAD+ --> Glycerone phosphate + NADH + H+ | H [cytosol] + NADH [cytosol] + Glycerone phosphate [cytosol] + 5.55083e-05 prot_pool pseudometabolite for unmeasured proteins [autoPACMEN] => NAD [cytosol] + sn-Glycerol 3-phosphate [cytosol] + arm reaction metabolite for splitting of G3PD1 [sMOMENT] | several | 1.1.1.8 | GPD1 | -
G3PD1 sn-Glycerol 3-phosphate + NAD+ --> Glycerone phosphate + NADH + H+ | NAD [cytosol] + sn-Glycerol 3-phosphate [cytosol] + 5.55083e-05 prot_pool pseudometabolite for unmeasured proteins [autoPACMEN] => H [cytosol] + NADH [cytosol] + Glycerone phosphate [cytosol] + arm reaction metabolite for splitting of G3PD1 forward [sMOMENT] | several | 1.1.1.8 | GPD1 | -
G3PD1 sn-Glycerol 3-phosphate + NAD+ --> Glycerone phosphate + NADH + H+ | H [cytosol] + NADH [cytosol] + Glycerone phosphate [cytosol] + 1.47754e-06 Pseudo-metabolite of protein ENSG00000152642 [sMOMENT] + 5.67657e-05 prot_pool pseudometabolite for unmeasured proteins [autoPACMEN] => NAD [cytosol] + sn-Glycerol 3-phosphate [cytosol] + arm reaction metabolite for splitting of G3PD1 [sMOMENT] | several | 1.1.1.8 | GPD1L | -
G3PD1 sn-Glycerol 3-phosphate + NAD+ --> Glycerone phosphate + NADH + H+ | NAD [cytosol] + sn-Glycerol 3-phosphate [cytosol] + 1.47754e-06 Pseudo-metabolite of protein ENSG00000152642 [sMOMENT] + 5.67657e-05 prot_pool pseudometabolite for unmeasured proteins [autoPACMEN] => H [cytosol] + NADH [cytosol] + Glycerone phosphate [cytosol] + arm reaction metabolite for splitting of G3PD1 forward [sMOMENT] | several | 1.1.1.8 | GPD1L | -

Subsystem: Glycerol phosphate shuttle